One subsystem of 2702.151 (emmamglass/bacterialvaginosis_interactions), a genome-scale metabolic model of Gardnerella vaginalis: 12 reactions and 10 genes.
The model file names no subsystems; reactions are grouped by the subsystem or pathway that their identifiers have in BiGG, VMH, KEGG or MetaCyc, so a group may be only a fragment of its pathway.
Identifiers like lagg:B0E33_10030 are KEGG genes, often of other species, which seem to stand in for this genome's matching genes.

1. 4-Guanidinobutanamide amidohydrolase, EC 3.5.1.4
   4-Guanidinobutanamide + H2O -> 4-Guanidinobutanoate + NH3  (cytosol)
   Genes: lagg:B0E33_10030 or vei:Veis_0353

2. L-erythro-4-Hydroxyglutamate:2-oxoglutarate aminotransferase, EC 2.6.1.1, 2.6.1.23
   (2S,4R)-2-amino-4-hydroxypentanedioate + 2-Oxoglutarate <-> (2R)-2-hydroxy-4-oxopentanedioate + L-Glutamate  (cytosol)
   Genes: gva:HMPREF0424_1220

3. ATP-L-glutamate 5-phosphotransferase, EC 2.7.2.11
   ATP + L-Glutamate <-> L-Glutamyl 5-phosphate + ADP  (cytosol)
   Genes: gva:HMPREF0424_1221

4. Glutamate-5-Semialdehyde Dehydrogenase, Glyoxysome, EC 1.2.1.41
   NADPH + H+ + L-Glutamyl 5-phosphate -> L-Glutamate5-semialdehyde + NADP + Phosphate  (cytosol)
   Genes: gva:HMPREF0424_1018

5. L-Ornithine Ammonia-Lyase (Cyclizing; L-Proline-Forming), EC 4.3.1.12
   Ornithine -> L-Proline + NH3  (cytosol)
   Genes: car:cauri_1343

6. Proline Racemase, EC 5.1.1.4
   L-Proline -> D-Proline  (cytosol)
   Genes: hdi:HDIA_0807

7. 1-pyrroline-5-carboxylate reductase, EC 1.5.1.2
   NADP + L-Proline <-> 1-Pyrroline-5-carboxylate + NADPH + 2 H+  (cytosol)
   Genes: gva:HMPREF0424_0647

8. 1-pyrroline-5-carboxylate reductase, EC 1.5.1.2
   NAD + L-Proline <-> NADH + 2 H+ + 1-Pyrroline-5-carboxylate  (cytosol)
   Genes: gva:HMPREF0424_0647

9. rxn05124, EC 1.4.3.-, 1.4.3.M3
   gamma-L-Glutamylputrescine + H2O + O2 -> gamma-glutamyl-gamma-butyraldehyde + H2O2 + NH3  (cytosol)
   Genes: bac:BamMC406_5161

10. Acetyl-Coa:Putrescine N-Acetyltransferase, EC 2.3.1.57
   Putrescine + Acetyl-CoA -> N-Acetylputrescine + CoA + H+  (cytosol)
   Genes: vmi:AL543_00640

11. HPROa, EC 1.5.1.2
   trans-4-Hydroxy-L-proline + NAD <-> 3-Hydroxy-L-1-pyrroline-5-carboxylate + NADH + 2 H+  (cytosol)
   Genes: gva:HMPREF0424_0647

12. L-hydroxyproline dehydrogenase (NADP), EC 1.5.1.2
   NADP + trans-4-Hydroxy-L-proline <-> NADPH + 2 H+ + 3-Hydroxy-L-1-pyrroline-5-carboxylate  (cytosol)
   Genes: gva:HMPREF0424_0647

Genes: lagg:B0E33_10030, vei:Veis_0353, gva:HMPREF0424_1221, hdi:HDIA_0807, gva:HMPREF0424_1220, car:cauri_1343, bac:BamMC406_5161, vmi:AL543_00640, gva:HMPREF0424_0647, gva:HMPREF0424_1018

Subsystem: Arginine and proline metabolism